Pyrimidine synthesis in Enterococcus faecalis DS16
Subsystem of AGORA2 Enterococcus faecalis DS16, a genome-scale metabolic model of Enterococcus faecalis DS16, version 2.01. It holds 22 reactions and 16 genes.

1. Carbamoyl-Phosphate Synthase (Glutamine-Hydrolysing) (CBPS), EC 6.3.5.5
   2 ATP + L-glutamine + H2O + Bicarbonate -> 2 ADP + Carbamoyl phosphate + L-glutamate + 2 H+ + phosphate  (cytosol)
   Genes: 1158677.3.1459_1.peg or 1158677.3.1460_4.peg

2. aspartate carbamoyltransferase (ASPCT), EC 2.1.3.2
   L-aspartate + Carbamoyl phosphate -> N-Carbamoyl-L-aspartate + H+ + phosphate  (cytosol)
   Genes: 1158677.3.1462_5.peg

3. Dihydroorotase (DHORTS), EC 3.5.2.3
   (S)-dihydroorotate + H2O <-> N-Carbamoyl-L-aspartate + H+  (cytosol)
   Genes: 1158677.3.1461_6.peg

4. CTP Synthase (Glutamine) (CTPS2), EC 6.3.4.2
   ATP + L-glutamine + H2O + UTP -> ADP + CTP + L-glutamate + 2 H+ + phosphate  (cytosol)
   Genes: 1158677.3.968_19.peg

5. Fumarate dependent DHORD (DHORDfum), EC 1.3.98.1
   (S)-dihydroorotate + Fumarate -> Orotate + Succinate  (cytosol)
   Genes: 1158677.3.2008_8.peg or 1158677.3.280_9.peg

6. Orotidine-5-phosphate pyrophosphate phosphoribosyltransferase (OROTPT), EC 2.4.2.10
   Orotate + 5-Phospho-alpha-D-ribose 1-diphosphate -> Orotidine 5-phosphate + Diphosphate  (cytosol)
   Genes: 1158677.3.1455_13.peg

7. Orotidine-5-Phosphate Decarboxylase (OMPDC), EC 4.1.1.23
   H+ + Orotidine 5-phosphate -> CO2 + UMP  (cytosol)
   Genes: 1158677.3.1456_14.peg

8. Uridine Kinase (ATP:Uridine) (URIK1), EC 2.7.1.213, 2.7.1.48
   ATP + Uridine -> ADP + H+ + UMP  (cytosol)
   Genes: UOC_RS06820

9. cytidine kinase (dCTP:Cytidine) (URIK10), EC 2.7.1.48
   Cytidine + dCTP -> CMP + dCDP + H+  (cytosol)
   Genes: UOC_RS06820

10. cytidine kinase (dUTP:Cytidine) (URIK11), EC 2.7.1.48
   Cytidine + dUTP -> CMP + dUDP + H+  (cytosol)
   Genes: UOC_RS06820

11. cytidine kinase (dATP:Cytidine) (URIK12), EC 2.7.1.48
   Cytidine + dATP -> CMP + dADP + H+  (cytosol)
   Genes: UOC_RS06820

12. cytidine kinase (dGTP:Cytidine) (URIK13), EC 2.7.1.48
   Cytidine + dGTP -> CMP + dGDP + H+  (cytosol)
   Genes: UOC_RS06820

13. cytidine kinase (dTTP:Cytidine) (URIK14), EC 2.7.1.48
   Cytidine + dTTP -> CMP + dTDP + H+  (cytosol)
   Genes: UOC_RS06820

14. uridine kinase (GTP:Uridine) (URIK2), EC 2.7.1.48
   GTP + Uridine -> GDP + H+ + UMP  (cytosol)
   Genes: UOC_RS06820

15. uridine kinase (ITP:Uridine) (URIK3), EC 2.7.1.48
   ITP(3-) + Uridine -> H+ + IDP(3-) + UMP  (cytosol)
   Genes: UOC_RS06820

16. uridine kinase (UTP:Uridine) (URIK4), EC 2.7.1.48
   Uridine + UTP -> H+ + UDP + UMP  (cytosol)
   Genes: UOC_RS06820

17. uridine kinase (dCTP:Uridine) (URIK5), EC 2.7.1.48
   dCTP + Uridine -> dCDP + H+ + UMP  (cytosol)
   Genes: UOC_RS06820

18. uridine kinase (dUTP:Uridine) (URIK6), EC 2.7.1.48
   dUTP + Uridine -> dUDP + H+ + UMP  (cytosol)
   Genes: UOC_RS06820

19. uridine kinase (dATP:Uridine) (URIK7), EC 2.7.1.48
   dATP + Uridine -> dADP + H+ + UMP  (cytosol)
   Genes: UOC_RS06820

20. uridine kinase (dGTP:Uridine) (URIK8), EC 2.7.1.48
   dGTP + Uridine -> dGDP + H+ + UMP  (cytosol)
   Genes: UOC_RS06820

21. uridine kinase (dTTP:Uridine) (URIK9), EC 2.7.1.48
   dTTP + Uridine -> dTDP + H+ + UMP  (cytosol)
   Genes: UOC_RS06820

22. yUMP synthetase (YUMPS), EC 4.2.1.70
   alpha-D-Ribose 5-phosphate + uracil <-> H2O + Pseudouridine 5-phosphate  (cytosol)
   Genes: (UOC_RS09280 and (UOC_RS04485 or UOC_RS16030)) or (unknown gene and UOC_RS05980 and UOC_RS11085 and UOC_RS10225 and unknown genes

Genes: 1158677.3.1462_5.peg, 1158677.3.1459_1.peg, 1158677.3.1460_4.peg, 1158677.3.968_19.peg, 1158677.3.2008_8.peg, 1158677.3.280_9.peg, 1158677.3.1461_6.peg, 1158677.3.1456_14.peg, 1158677.3.1455_13.peg, UOC_RS06820, UOC_RS09280, UOC_RS04485, UOC_RS16030, UOC_RS05980, UOC_RS11085, UOC_RS10225